NceranaeBRL01 (maureencarey/paradigm): Fatty Acid Metabolism
Organism: an organism or community that the file does not name
4 reactions and 1 gene.
The model file names no subsystems; reactions are grouped by the subsystem or pathway that their identifiers have in BiGG, VMH, KEGG or MetaCyc, so a group may be only a fragment of its pathway.

1. Coniferonic acid:CoA ligase (AMP-forming)
   ATP + Coniferonic acid (18:4(5Z,9Z,12Z,15Z)) + CoA -> AMP + Coniferonyl-coa + H+ + Diphosphate  (cytosol)
   Genes: NCER_101315-t26_1-p1
   MetaNetX MNXR96442

2. Fatty acid  CoA ligase  tetradecenoate, EC 6.2.1.3
   ATP + CoA + Tetradecenoate (n-C14:1) -> AMP + Diphosphate + Tetradecenoyl-CoA (n-C14:1CoA)  (cytosol)
   Genes: NCER_101315-t26_1-p1
   MetaNetX MNXR99148

3. Pinolenic acid:CoA ligase (AMP-forming)
   ATP + CoA + Pinolenic acid (18:3(5Z,9Z,12Z)) -> AMP + Pinolenyl-coa + Diphosphate  (cytosol)
   Genes: NCER_101315-t26_1-p1
   MetaNetX MNXR102318

4. Long-Chain-Fatty-Acid Coenzyme A Ligase
   ATP + CoA + Dodecanoate (n-C12:0) -> AMP + Dodecanoyl-CoA (n-C12:0CoA) + Diphosphate  (cytosol)